Gut microbiome atlas model msp_0017: Fatty Acid Degradation
Organism: Roseburia intestinalis (metagenomic species pangenome msp_0017)
6 reactions.
The model file names no subsystems; reactions are grouped by the subsystem or pathway that their identifiers have in BiGG, VMH, KEGG or MetaCyc, so a group may be only a fragment of its pathway.

- CoA + Acetoacetyl-CoA -> 2 Acetyl-CoA in the cytosol. Acetyl-CoA:acetyl-CoA C-acetyltransferase (EC 2.3.1.16, 2.3.1.9), no gene assigned.
- (S)-3-Hydroxybutyryl-CoA <-> H2O + Crotonyl-CoA in the cytosol. (S)-3-Hydroxybutanoyl-CoA hydro-lyase (EC 4.2.1.17), no gene assigned.
- Crotonyl-CoA + FADH2 -> FAD + Butyryl-CoA in the cytosol. Butanoyl-CoA:oxygen 2-oxidoreductase (EC 1.3.3.6, 1.3.99.2, 1.3.99.3, 1.3.99.-), no gene assigned.
- FADH2 + (2E)-Hexenoyl-CoA -> FAD + Hexanoyl-CoA in the cytosol. Hexanoyl-CoA:(acceptor) 2,3-oxidoreductase (EC 1.3.3.6, 1.3.99.2, 1.3.99.3, 1.3.99.13, 1.3.99.-), no gene assigned.
- NADH + H+ + RCHO -> NAD + 1-Alcohol in the cytosol. primary_alcohol:NAD+ oxidoreductase (EC 1.1.1.1, 1.1.1.71), no gene assigned.
- NAD + Reduced rubredoxin <-> NADH + H+ + Oxidized rubredoxin in the cytosol. Rubredoxin:NAD+ oxidoreductase (EC 1.18.1.1, 1.18.1.4), no gene assigned.